887899.3 (emmamglass/ProbioticsAndWomensHealth): Arginine and proline metabolism
Organism: Mobiluncus holmesii ATCC 35242
18 reactions and 16 genes.
The model file names no subsystems; reactions are grouped by the subsystem or pathway that their identifiers have in BiGG, VMH, KEGG or MetaCyc, so a group may be only a fragment of its pathway.
Gene identifiers with a prefix, such as vei:Veis_0353, appear to be sequence matches in KEGG and can belong to other species.

1. 4-Guanidinobutanamide amidohydrolase (rxn38142_c), EC 3.5.1.4
   4-Guanidinobutanamide + H2O => 4-Guanidinobutanoate + NH3  (cytosol)
   Genes: vei:Veis_0353 or lagg:B0E33_10030

2. L-Arginine:4-Aminobutanoate Amidinotransferase (rxn01461_c), EC 2.1.4.1
   GABA + L-Arginine <=> 4-Guanidinobutanoate + Ornithine  (cytosol)
   Genes: mcu:HMPREF0573_10280

3. Ornithine Decarboxylase (rxn31977_c), EC 4.1.1.17
   Ornithine + H+ => Putrescine + CO2  (cytosol)
   Genes: nsh:GXM_10276

4. Acetyl-Coa:Putrescine N-Acetyltransferase (rxn00855_c), EC 2.3.1.57
   Acetyl-CoA + Putrescine => N-Acetylputrescine + CoA + H+  (cytosol)
   Genes: kol:Kole_0850

5. 2-N-acetyl-L-ornithine:L-glutamate N-acetyltransferase (rxn38121_c), EC 2.3.1.35
   L-Glutamate + N-Acetylornithine <=> Ornithine + N-Acetyl-L-glutamate  (cytosol)
   Genes: mcu:HMPREF0573_10026

6. Carbamoyl-phosphate:L-ornithine carbamoyltransferase (rxn28051_c), EC 2.1.3.3
   Ornithine + Carbamoylphosphate => Phosphate + H+ + Citrulline  (cytosol)
   Genes: mcu:HMPREF0573_11902

7. ACETYLGLUTKIN-RXN (rxn30332_c), EC 2.7.2.8
   N-Acetyl-L-glutamate + ATP <=> ADP + n-acetylglutamyl-phosphate  (cytosol)
   Genes: mcu:HMPREF0573_10025

8. N-Acetyl-G-Glutamyl-Phosphate Reductase, Irreversible, Mitochondrial (rxn30339_c), EC 1.2.1.38
   n-acetylglutamyl-phosphate + NADPH + H+ <=> 2-Acetamido-5-oxopentanoate + NADP + Phosphate  (cytosol)
   Genes: mcu:HMPREF0573_10028

9. 2-N-acetyl-L-ornithine:2-oxoglutarate 5-aminotransferase (rxn30089_c), EC 2.6.1.11
   N-Acetylornithine + 2-Oxoglutarate <=> L-Glutamate + 2-Acetamido-5-oxopentanoate  (cytosol)
   Genes: mcu:HMPREF0573_10024

10. Amino-Acid N-Acetyltransferase (rxn33610_c), EC 2.3.1.1
   Acetyl-CoA + L-Glutamate => CoA + H+ + N-Acetyl-L-glutamate  (cytosol)
   Genes: rhu:A3Q40_00113 or mcu:HMPREF0573_10026

11. L-Glutamate 5-semialdehyde:NAD+ oxidoreductase (rxn33820_c), EC 1.2.1.88, 1.5.1.12
   L-Glutamate5-semialdehyde + H2O + NAD <=> NADH + L-Glutamate + 2 H+  (cytosol)
   Genes: mcu:HMPREF0573_11678

12. L-erythro-4-Hydroxyglutamate:2-oxoglutarate aminotransferase (rxn32253_c), EC 2.6.1.1, 2.6.1.23
   (2S,4R)-2-amino-4-hydroxypentanedioate + 2-Oxoglutarate <=> (2R)-2-hydroxy-4-oxopentanedioate + L-Glutamate  (cytosol)
   Genes: mcu:HMPREF0573_11145

13. ARGININE-DEIMINASE-RXN (rxn33448_c), EC 3.5.3.6
   L-Arginine + H2O => Citrulline + NH3  (cytosol)
   Genes: amij:EQM06_11740 or mcu:HMPREF0573_11904

14. 1-pyrroline-5-carboxylate reductase (rxn38909_c), EC 1.5.1.2
   L-Proline + NADP <=> 1-Pyrroline-5-carboxylate + NADPH + 2 H+  (cytosol)
   Genes: mcu:HMPREF0573_11451

15. 1-pyrroline-5-carboxylate reductase (rxn38910_c), EC 1.5.1.2
   NAD + L-Proline <=> NADH + 2 H+ + 1-Pyrroline-5-carboxylate  (cytosol)
   Genes: mcu:HMPREF0573_11451

16. HPROa (rxn30397_c), EC 1.5.1.2
   trans-4-Hydroxy-L-proline + NAD <=> 3-Hydroxy-L-1-pyrroline-5-carboxylate + NADH + 2 H+  (cytosol)
   Genes: mcu:HMPREF0573_11451

17. L-hydroxyproline dehydrogenase (NADP) (rxn30398_c), EC 1.5.1.2
   NADP + trans-4-Hydroxy-L-proline <=> NADPH + 2 H+ + 3-Hydroxy-L-1-pyrroline-5-carboxylate  (cytosol)
   Genes: mcu:HMPREF0573_11451

18. L-erythro-4-Hydroxyglutamate:NAD+ oxidoreductase (rxn03424_c), EC 1.5.1.12, 1.5.99.8
   4-Hydroxy-L-glutamate + NADH + 2 H+ <=> L-4-Hydroxyglutamatesemialdehyde + H2O + NAD  (cytosol)
   Genes: mcu:HMPREF0573_11678

Genes: vei:Veis_0353, lagg:B0E33_10030, mcu:HMPREF0573_10028, mcu:HMPREF0573_10025, amij:EQM06_11740, mcu:HMPREF0573_11904, rhu:A3Q40_00113, mcu:HMPREF0573_10026, mcu:HMPREF0573_11451, mcu:HMPREF0573_10024, mcu:HMPREF0573_10280, mcu:HMPREF0573_11678, nsh:GXM_10276, mcu:HMPREF0573_11145, mcu:HMPREF0573_11902, kol:Kole_0850